UDP-N-acetyl-D-glucosamine biosynthesis I in an organism or community that the file does not name
Subsystem of Generated from BioCyc Pathway/Genome Database (eriwitt/HelpColForPTools), a genome-scale metabolic model of an organism or community that the file does not name. It holds 6 reactions and 3 genes.

- beta-D-fructofuranose 6-phosphate + L-glutamine <=> D-glucosamine 6-phosphate + L-glutamate in the CCO-CYTOSOL. D-fructose-6-phosphate amidotransferase (EC 2.6.1.16), encoded by Swol_2099.
- a phosphorylated phosphoglucosamine mutase + D-glucosamine 6-phosphate => glucosamine 1,6-diphosphate + a phosphoglucosamine mutase in the CCO-CYTOSOL. RXN-16424, encoded by Swol_2100.
- glucosamine 1,6-diphosphate + a phosphoglucosamine mutase => D-glucosamine 1-phosphate + a phosphorylated phosphoglucosamine mutase in the CCO-CYTOSOL. RXN0-7139, encoded by Swol_2100.
- D-glucosamine 1-phosphate + acetyl-CoA => H+ + N-acetyl-alpha-D-glucosamine 1-phosphate + CoA in the CCO-CYTOSOL. 2.3.1.157-RXN, encoded by Swol_0067.
- H+ + N-acetyl-alpha-D-glucosamine 1-phosphate + UTP => UDP-N-acetyl-alpha-D-glucosamine + diphosphate in the CCO-CYTOSOL. UTP:N-acetyl-alpha-D-glucosamine-1-phosphate uridylyltransferase (EC 2.7.7.23), encoded by Swol_0067.
- D-glucosamine 6-phosphate <=> D-glucosamine 1-phosphate in the CCO-CYTOSOL. 5.4.2.10-RXN, encoded by Swol_2100.

Genes: Swol_0067, Swol_2100, Swol_2099